retinoate biosynthesis I in an organism or community that the file does not name
Subsystem of C_acetobutylicum (DriesClose/Validation-PaRMMoSaHN), a genome-scale metabolic model of an organism or community that the file does not name. It holds 3 reactions and 5 genes.

- NAD + Retinol ⇌ H+ + NADH + Retinal in the cytosol. Retinol:NAD+ oxidoreductase (EC 1.1.1.1), encoded by BCPNCO_17050 or BCPNCO_17245 or BCPNCO_19285 or BCPNCO_19935.
- H2O + NAD + Retinal ⇌ 2 H+ + NADH + Tretin M in the cytosol. retinal:NAD+ oxidoreductase (EC 1.2.1.36), encoded by BCPNCO_18690.
- H2O + NAD + 9-cis-Retinal ⇌ 2 H+ + NADH + 9-cis-Retinoic acid in the cytosol. retinal:NAD+ oxidoreductase (EC 1.2.1.36), encoded by BCPNCO_18690.

Genes: BCPNCO_18690, BCPNCO_17050, BCPNCO_17245, BCPNCO_19285, BCPNCO_19935